One subsystem of AGORA2 Escherichia coli KTE112, a genome-scale metabolic model of Escherichia coli KTE112, version 2.01: 38 reactions and 44 genes.

1. 2-Aryl-2-methylmalonate carboxy-lyase
   2-Aryl-2-methylmalonate + H+ <=> 2-Arylpropionate + CO2  (cytosol)
   Genes: WP_001283490.1 or WIC_RS11480

2. alcophosphamide:NAD+ oxidoreductase
   Aldophosphamide + H+ + NADH <=> Alcophosphamide + NAD+  (cytosol)
   Genes: WIC_RS17835 or WIC_RS23040 or WIC_RS01725 or WIC_RS05235 or WIC_RS16605 or WP_001058802.1

3. 2-carboxybenzaldehyde dehydrogenase
   H2O + NAD+ + o-Formylbenzoic acid <=> 2 H+ + NADH + Phthalate  (cytosol)
   Genes: WP_000799956.1 or WP_001625573.1 or WIC_RS06180

4. Cyclohexylamine:oxygen oxidoreductase (deaminating)
   Cyclohexylamine + H2O + O2 => Cyclohexanone + Hydrogen peroxide + Ammonium  (cytosol)
   Genes: WP_001094481.1 or WIC_RS10510

5. (1-Hydroxycyclohexan-1-yl)acetyl-CoA cyclohexanone-lyase
   (1-Hydroxycyclohexan-1-yl)acetyl-CoA <=> Acetyl-CoA + Cyclohexanone + H+  (cytosol)
   Genes: WIC_RS22900 or WP_001013505.1

6. cyclohexane-1,2-dione acylhydrolase (decyclizing)
   6-Oxohexanoate + H+ <=> Cyclohexan-1,2-dione + H2O  (cytosol)
   Genes: WIC_RS12585

7. cis-2-Chloro-4-carboxymethylenebut-2-en-1,4-olide cis-trans-isomerase
   cis-2-Chlorodienelactone <=> trans-2-Chlorodienelactone  (cytosol)
   Genes: WP_000781205.1 or WIC_RS12590

8. cis-3-Chloro-2-propene-1-ol:NAD+ oxidoreductase
   cis-3-Chloro-2-propene-1-ol + NAD+ <=> cis-3-Chloroallyl aldehyde + H+ + NADH  (cytosol)
   Genes: WIC_RS23040 or WIC_RS17835 or WIC_RS16605 or WP_001058802.1 or WIC_RS01725 or WIC_RS05235

9. Cephalosporin-C acetylhdrolase
   Cephalosporin C + H2O <=> Acetate + Deacetylcephalosporin C + H+  (cytosol)
   Genes: WP_001625980.1 or WP_001308164.1

10. Malonyl-CoA:3,4-dichloroaniline N-malonyltransferase
   3,4-Dichloroaniline + Malonyl-CoA <=> N-(3,4-Dichlorophenyl)-malonamate + CoA  (cytosol)
   Genes: WIC_RS16685 or WP_001625219.1

11. Dichloromethane chloride-lyase (chloride-hydrolysing)
   Dichloromethane + H2O <=> 2 Hydrochloric Acid + formaldehyde  (cytosol)
   Genes: WIC_RS04140 or WP_000281680.1 or WIC_RS07910

12. formaldehyde:NAD+ oxidoreductase (mycothiol-formylating)
   formaldehyde + Mycothiol + NAD+ <=> H+ + NADH + S-Formylmycothiol  (cytosol)
   Genes: WP_000799956.1 or WIC_RS06180 or WP_001625573.1

13. 5,6-dihydro-5-fluorouracil amidohydrolase
   5,6-Dihydro-5-fluorouracil + H2O <=> alpha-Fluoro-beta-ureidopropionic acid + H+  (cytosol)
   Genes: WIC_RS02285

14. 5-deoxy-5-fluorocytidine aminohydrolase
   5-Deoxy-5-fluorocytidine + H2O + H+ <=> 5-Deoxy-5-fluorouridine + Ammonium  (cytosol)
   Genes: WIC_RS21795

15. N-Formimino-L-aspartate iminohydrolase
   H2O + N-Formimino-L-aspartate <=> N-Formyl-L-aspartate + Ammonium  (cytosol)
   Genes: WIC_RS21860

16. ATP:5-fluorodeoxyuridine 5-phosphotransferase
   5-Fluorodeoxyuridine + ATP <=> 5-Fluorodeoxyuridine monophosphate + ADP  (cytosol)
   Genes: WP_001173673.1

17. ATP:5-fluorouridine 5-phosphotransferase
   5-Fluorouridine + ATP <=> 5-Fluorouridine monophosphate + ADP  (cytosol)
   Genes: WIC_RS09465 or WP_000808387.1

18. 5-fluorouridine monophosphate:diphosphate phospho-alpha-D-ribosyl-transferase
   5-Fluorouracil + H+ + 5-Phospho-alpha-D-ribose 1-diphosphate <=> 5-Fluorouridine monophosphate + Diphosphate  (cytosol)
   Genes: WIC_RS11785 or WP_000334220.1

19. ATP:guanidinoethyyl-methyl-phosphate phosphotransferase
   ATP + Guanidinoethyl methyl phosphate <=> ADP + H+ + N-Phosphoguanidinoethyl methyl phosphate  (cytosol)
   Genes: WIC_RS10910 or WP_000529576.1

20. 3-(hydroxyamino)phenol hydroxymutase
   3-Hydroxyaminophenol <=> Aminohydroquinone  (cytosol)
   Genes: WP_000710389.1

21. 4-Hydroxybenzoylformate carboxy-lyase
   4-Hydroxybenzoylformate + H+ <=> 4-Hydroxybenzaldehyde (iJN746) + CO2  (cytosol)
   Genes: WIC_RS14685

22. Trichloroethanol:NAD+ Oxidoreductase, EC 1.1.1.1
   Chloral Hydrate + H+ + NADH => Trichloroethanol + H2O + NAD+  (cytosol)
   Genes: WIC_RS23040 or WIC_RS17835 or WP_001058802.1 or WIC_RS16605 or WIC_RS01725 or WIC_RS05235

23. 4-Hydroxymethylsalicylaldehyde: NAD+ Oxidoreductase
   2-Hydroxy-4-hydroxymethyl-benzaldehyde + H2O + NAD+ <=> 4-Hydroxymethylsalicylate + 2 H+ + NADH  (cytosol)
   Genes: WP_000799956.1 or WP_001625573.1 or WIC_RS06180

24. 1-Hydroxy-2-naphthaldehyde: NAD+ Oxidoreductase
   1-Hydroxy-2-naphthaldehyde + H2O + NAD+ <=> 1-Hydroxy-2-naphthoate + 2 H+ + NADH  (cytosol)
   Genes: WP_001625573.1 or WIC_RS06180 or WP_000799956.1

25. 2-hydroxy-6-oxocyclohexane-1-carbonyl-CoA hydrolase (decyclizing)
   6-Oxo-2-hydroxycyclohexane-1-carboxyl-CoA + H2O <=> 3-Hydroxypimelyl-CoA + H+  (cytosol)
   Genes: WIC_RS12500 or WIC_RS22885 or WP_000419030.1

26. 4-hydroxy-5-phenyltetrahydro-1,3-oxazin-2-one:NAD+ oxidoreductase
   4-Hydroxy-5-phenyltetrahydro-1,3-oxazin-2-one + NAD+ <=> 5-Phenyl-1,3-oxazinane-2,4-dione + H+ + NADH  (cytosol)
   Genes: WIC_RS16605 or WP_001058802.1 or WIC_RS05235 or WIC_RS01725 or WIC_RS23040 or WIC_RS17835

27. 3-Isopropylbut-3-enoyl-CoA thioesterase
   3-Isopropylbut-3-enoyl-CoA + H2O <=> 3-Isopropylbut-3-enoic acid + CoA + 2 H+  (cytosol)
   Genes: WIC_RS12500 or WIC_RS22885 or WP_000419030.1

28. 2-Ketocyclohexane-1-carboxyl-CoA Hydrolase
   2-Oxocyclohexane-1-carbonyl-CoA + H2O <=> 2 H+ + Pimeloyl-CoA  (cytosol)
   Genes: WIC_RS12500 or WIC_RS22885 or WP_000419030.1

29. ATP:5-methyldeoxycytidine-5-phosphate phosphotransferase
   ATP + Deoxy-5-methylcytidylate <=> 5-Methyldeoxycytidine diphosphate + ADP  (cytosol)
   Genes: WP_000224573.1

30. 3-Methylsalicylaldehyde: NAD+ Oxidoreductase
   H2O + 2-Hydroxy-3-methylbenzaldehyde + NAD+ <=> 3-Methylsalicylate + 2 H+ + NADH  (cytosol)
   Genes: WIC_RS06180 or WP_001625573.1 or WP_000799956.1

31. 1-Naphthaldehyde: NAD+ Oxidoreductase
   1-Naphthaldehyde + H2O + NAD+ <=> alpha-Naphthoic acid + 2 H+ + NADH  (cytosol)
   Genes: WP_000799956.1 or WIC_RS06180 or WP_001625573.1

32. 2-Naphthaldehyde: NAD+ Oxidoreductase
   2-Naphthaldehyde + H2O + NAD+ <=> beta-Naphthoic acid + 2 H+ + NADH  (cytosol)
   Genes: WP_000799956.1 or WP_001625573.1 or WIC_RS06180

33. Penicillin hydrolase
   H2O + Penicillin <=> H+ + Penicilloic acid  (cytosol)
   Genes: WIC_RS02285

34. Penicillin G Hydrolase
   H2O + Penicillin G => Benzylpenicilloic acid + H+  (cytosol)
   Genes: WIC_RS02285

35. 2-phenyl-1,3-propanediol monocarbamate:NAD+ oxidoreductase
   2-Phenyl-1,3-propanediol monocarbamate + NAD+ <=> 3-Carbamoyl-2-phenylpropionaldehyde + H+ + NADH  (cytosol)
   Genes: WIC_RS17835 or WIC_RS23040 or WIC_RS05235 or WIC_RS01725 or WIC_RS16605 or WP_001058802.1

36. trans-3-Chloro-2-propene-1-ol:NAD+ oxidoreductase
   NAD+ + trans-3-Chloro-2-propene-1-ol <=> H+ + NADH + trans-3-Chloroallyl aldehyde  (cytosol)
   Genes: WIC_RS17835 or WIC_RS23040 or WIC_RS01725 or WIC_RS05235 or WP_001058802.1 or WIC_RS16605

37. 6-thioinosine 5-monophosphate:NAD+ oxidoreductase
   6-Thioinosine 5-monophosphate + H2O + NAD+ <=> 6-Thioxanthine 5-monophosphate + H+ + NADH  (cytosol)
   Genes: WP_001299507.1

38. ATP:viomycin O-phosphotransferase
   ATP + Viomycin <=> ADP + H+ + O-Phosphoviomycin  (cytosol)
   Genes: WP_000002909.1 or WIC_RS02945

Subsystem: Xenobiotics metabolism